One subsystem of Path2Models BMID000000140527, a genome-scale metabolic model of Corynebacterium glutamicum (strain ATCC 13032 / DSM 20300 / JCM 1318 / LMG 3730 / NCIMB 10025): 12 reactions and 13 genes.
The model assigns no subsystems; reactions are grouped by the KEGG pathway of their KEGG reaction, so a group may be only a fragment of its pathway. Arrows are two-way because the pipeline did not curate directions.

1. ATP:FMN adenylyltransferase, EC 2.7.7.2
   H(+) + ATP + flavin mononucleotide ⇌ diphosphate(3-) + FAD  (intracellular)
   Genes: CGL_RS09840 or MetaCyc_GJDM_1957_MONOMER

2. GTP 7,8-8,9-dihydrolase (diphosphate-forming), EC 3.5.4.25
   3 H2O + GTP ⇌ 2 H(+) + diphosphate(3-) + formate + 2,5-diamino-4-hydroxy-6-(5-phosphonatoribosylamino)pyrimidine(3-)  (intracellular)
   Genes: CGL_RS07975 or MetaCyc_GJDM_1578_MONOMER

3. 2,5-Diamino-6-hydroxy-4-(5-phosphoribosylamino)-pyrimidine 2-aminohydrolase, EC 3.5.4.26
   H(+) + H2O + 2,5-diamino-4-hydroxy-6-(5-phosphonatoribosylamino)pyrimidine(3-) ⇌ NH4(+) + 5-amino-6-(5-phospho-D-ribosylamino)uracil  (intracellular)
   Genes: ribD or MetaCyc_GJDM_1580_MONOMER

4. 5-amino-6-(5-phosphoribitylamino)uracil:NADP+ 1'-oxidoreductase, EC 1.1.1.193
   H(+) + 5-amino-6-(5-phospho-D-ribosylamino)uracil + NADPH ⇌ 5-amino-6-(5-phospho-D-ribitylamino)uracil + NADP(+)  (intracellular)
   Genes: ribD or MetaCyc_GJDM_1580_MONOMER

5. R07280, EC 3.1.3.-
   5-amino-6-(D-ribitylamino)uracil + phosphate ⇌ 5-amino-6-(5-phospho-D-ribitylamino)uracil + H2O  (intracellular)

6. FMNH2:NADP+ oxidoreductase, EC 1.5.1.-, 1.5.1.29, 1.5.1.38, 1.5.1.39
   2 H(+) + flavin mononucleotide + NADPH ⇌ FMNH2 + NADP(+)  (intracellular)
   Genes: NCgl1582

7. FMNH2:NAD+ oxidoreductase, EC 1.5.1.-, 1.5.1.29, 1.5.1.39, 1.5.1.41, 1.5.1.42
   2 H(+) + NADH(2-) + flavin mononucleotide ⇌ FMNH2 + NAD(+)  (intracellular)
   Genes: NCgl1582 or MetaCyc_GJDM_3021_MONOMER or MetaCyc_GJDM_3025_MONOMER

8. D-ribulose 5-phosphate formate-lyase (L-3,4-dihydroxybutan-2-one 4-phosphate-forming), EC 4.1.99.12
   H(+) + 1-deoxy-L-glycero-tetrulose 4-phosphate + formate ⇌ D-ribulose 5-phosphate(2-)  (intracellular)
   Genes: CGL_RS07975 or MetaCyc_GJDM_1578_MONOMER

9. ATP:riboflavin 5'-phosphotransferase, EC 2.7.1.26
   H(+) + flavin mononucleotide + ADP ⇌ riboflavin + ATP  (intracellular)
   Genes: CGL_RS09840 or MetaCyc_GJDM_1957_MONOMER

10. 6,7-Dimethyl-8-(1-D-ribityl)lumazine:6,7-dimethyl-8-(1-D-ribityl)lumazine 2,3-butanediyltransferase, EC 2.5.1.9
   H(+) + riboflavin + 5-amino-6-(D-ribitylamino)uracil ⇌ H(+) + 2 6,7-dimethyl-8-(1-D-ribityl)lumazine  (intracellular)
   Genes: CGL_RS07980 or MetaCyc_GJDM_1577_MONOMER or MetaCyc_GJDM_1579_MONOMER

11. 5-amino-6-(D-ribitylamino)uracil butanedionetransferase, EC 2.5.1.78, 2.5.1.9
   H(+) + 6,7-dimethyl-8-(1-D-ribityl)lumazine + 2 H2O + phosphate ⇌ H(+) + 1-deoxy-L-glycero-tetrulose 4-phosphate + 5-amino-6-(D-ribitylamino)uracil  (intracellular)
   Genes: ribH or MetaCyc_GJDM_1577_MONOMER

12. CTP:riboflavin 5'-phosphotransferase, EC 2.7.1.161
   H(+) + CDP + flavin mononucleotide ⇌ riboflavin + CTP(3-)  (intracellular)
   Genes: CGL_RS09840

Subsystem: Riboflavin metabolism